One subsystem of Gut microbiome atlas model msp_0792, a genome-scale metabolic model of Clostridium perfringens (metagenomic species pangenome msp_0792): 46 reactions.
The model file names no subsystems; reactions are grouped by the subsystem or pathway that their identifiers have in BiGG, VMH, KEGG or MetaCyc, so a group may be only a fragment of its pathway.

- 2 5-Aminolevulinate => 2 H2O + H+ + Porphobilinogen in the cytosol. 5-Aminolevulinate hydro-lyase(adding 5-aminolevulinate and (EC 4.2.1.24), no gene assigned.
- H2O + 4 Porphobilinogen => 4 NH3 + Hydroxymethylbilane in the cytosol. Porphobilinogen ammonia-lyase (polymerizing) (EC 2.5.1.61, 4.3.1.8), no gene assigned.
- Hydroxymethylbilane <=> H2O + UroporphyrinogenIII in the cytosol. Hydroxymethylbilane hydro-lyase(cyclizing) (EC 4.2.1.75), no gene assigned.
- 2 S-Adenosyl-L-methionine + UroporphyrinogenIII <=> 2 S-Adenosyl-homocysteine + 2 H+ + Precorrin 2 in the cytosol. S-Adenosyl-L-methionine:uroporphyrin-III C-methyltransferase (EC 2.1.1.107), no gene assigned.
- S-Adenosyl-L-methionine + H+ + Precorrin 2 <=> S-Adenosyl-homocysteine + Precorrin 3A in the cytosol. S-Adenosyl-L-methionine:precorrin-4 C20-methyltransferase (EC 2.1.1.130), no gene assigned.
- 2 S-Adenosyl-L-methionine + Precorrin 6B <=> CO2 + 2 S-Adenosyl-homocysteine + 2 H+ + Precorrin 8 in the cytosol. S-Adenosyl-L-methionine:1-precorrin-6Y C5,15-methyltransferase (EC 2.1.1.132), no gene assigned.
- S-Adenosyl-L-methionine + Precorrin 3B <=> S-Adenosyl-homocysteine + 2 H+ + Precorrin 4 in the cytosol. S-Adenosyl-L-methionine:precorrin-3B C17-methyltransferase (EC 2.1.1.131), no gene assigned.
- S-Adenosyl-L-methionine + Precorrin 4 <=> S-Adenosyl-homocysteine + H+ + Precorrin 5 in the cytosol. S-adenosyl-L-methionine:precorrin-4 C11 methyltransferase (EC 2.1.1.133), no gene assigned.
- S-Adenosyl-L-methionine + Cobalt-precorrin 3 <=> S-Adenosyl-homocysteine + H+ + Cobalt-precorrin 4 in the cytosol. precorrin-3B C17-methyltransferase (EC 2.1.1.131), no gene assigned.
- S-Adenosyl-L-methionine + Cobalt-precorrin 4 <=> S-Adenosyl-homocysteine + Cobalt-precorrin 5 in the cytosol. cobalt-precorrin-4 methyltransferase (EC 2.1.1.133), no gene assigned.
- S-Adenosyl-homocysteine + H+ + Cobalt-precorrin 6 => S-Adenosyl-L-methionine + Cobalt-precorrin 5B in the cytosol. rxn07587 (EC 2.1.1.195), no gene assigned.
- 2 S-Adenosyl-L-methionine + CoproporphyrinogenIII <=> 2 CO2 + 2 L-Methionine + ProtoporphyrinogenIX + 2 5'-Deoxyadenosine in the cytosol. coproporphyrinogen-III:S-adenosyl-L-methionine (EC 1.3.99.22), no gene assigned.
- S-Adenosyl-L-methionine + Cobalt-precorrin 2 <=> S-Adenosyl-homocysteine + Cobalt-factor III in the cytosol. S-adenosyl-L-methionine:cobalt-factor-II C20-methyltransferase (EC 2.1.1.151), no gene assigned.
- S-Adenosyl-homocysteine + H+ + Cobalt-precorrin 7 => S-Adenosyl-L-methionine + Cobalt-precorrin 6B in the cytosol. rxn07588 (EC 2.1.1.-, 2.1.1.132), no gene assigned.
- NADPH + H+ + Cobalt-precorrin 6 <=> NADP + Cobalt-precorrin 6B in the cytosol. precorrin-6A reductase (EC 1.3.1.54), no gene assigned.
- CO2 + S-Adenosyl-homocysteine + Cobalt-precorrin 8 => S-Adenosyl-L-methionine + Cobalt-precorrin 7 in the cytosol. rxn07589 (EC 2.1.1.196), no gene assigned.
- H+ + Acetaldehyde + Cobalt-precorrin 5B => H2O + Cobalt-precorrin 5 in the cytosol. rxn07586 (EC 3.7.1.12), no gene assigned.
- H+ + Precorrin 8 <=> Hydrogenobyrinate in the cytosol. Precorrin 8X 11,12-methylmutase (EC 5.4.1.2), no gene assigned.
- 2 H2O + 2 ATP + 2 L-Glutamine + Hydrogenobyrinate <=> 2 ADP + 2 Phosphate + 2 L-Glutamate + 2 H+ + Hydrogenobyrinate diamide in the cytosol. rxn06887 (EC 6.3.5.9), no gene assigned.
- 4 H2O + 4 ATP + 4 L-Glutamine + Adenosyl cobyrinate diamide <=> 4 ADP + 4 Phosphate + 4 L-Glutamate + 4 H+ + Adenosylcobyric acid in the cytosol. adenosylcobyric acid synthase (glutamine-hydrolysing) (EC 6.3.5.10), no gene assigned.
- ATP + L-Glutamate + H+ + tRNA-Glu => PPi + AMP + L-Glutamyl-tRNA-Glu in the cytosol. L-Glutamate:tRNA(Glu) ligase (AMP-forming) (EC 6.1.1.17, 6.1.1.24), no gene assigned.
- NADPH + H+ + L-Glutamyl-tRNA-Glu <=> NADP + L-Glutamate1-semialdehyde + tRNA-Glu in the cytosol. L-glutamate-semialdehyde: NADP+ (EC 1.2.1.70), no gene assigned.
- 5-Aminolevulinate <=> L-Glutamate1-semialdehyde in the cytosol. (S)-4-Amino-5-oxopentanoate 4,5-aminomutase (EC 5.4.3.8), no gene assigned.
- 2 H2O + 2 ATP + 2 L-Glutamine + Cobyrinate <=> 2 ADP + 2 Phosphate + 2 L-Glutamate + 2 H+ + Cob(II)yrinate diamide in the cytosol. rxn06979 (EC 6.3.1.-), no gene assigned.
- H2O + ATP + Co2+ + Hydrogenobyrinate diamide <=> ADP + Phosphate + 2 H+ + Cob(II)yrinate diamide in the cytosol. cobaltochelatase (EC 6.6.1.2), no gene assigned.
- FMNH2 + 2 Cob(II)yrinate diamide => FMN + 2 H+ + 2 Cob(I)yrinate diamide in the cytosol. cob(II)yrinic acid-a,c-diamide:FMN oxidoreductase (EC 1.16.8.1), no gene assigned.
- ATP + (R)-1-Aminopropan-2-yl phosphate + Adenosylcobyric acid <=> ADP + Phosphate + 2 H+ + Adenosyl cobinamide phosphate in the cytosol. adenosylcobyric acid:(R)-1-aminopropan-2-yl phosphate ligase (EC 6.3.1.10), no gene assigned.
- ADP + H+ + Adenosyl cobinamide phosphate => ATP + Adenosyl cobinamide in the cytosol. Adenosyl cobinamide kinase (EC 2.7.1.156), no gene assigned.
- Triphosphate + Adenosyl cobinamide => ATP + Cobinamide in the cytosol. ATP:cobinamide Cobeta-adenosyltransferase (EC 2.5.1.17), no gene assigned.
- ADP + Phosphate + H+ + Adenosyl cobinamide => ATP + 1-Aminopropan-2-ol + Adenosylcobyric acid in the cytosol. adenosylcobyric acid:(R)-1-aminopropan-2-ol ligase (ADP-forming) (EC 6.3.1.10), no gene assigned.
- GTP + H+ + Adenosyl cobinamide phosphate <=> PPi + Adenosylcobinamide-GDP in the cytosol. Adenosyl cobinamide phosphate guanyltransferase (EC 2.7.7.62), no gene assigned.
- alpha-Ribazole + Adenosylcobinamide-GDP <=> GMP + Calomide in the cytosol. Adenosylcobalamin 5'-phosphate synthase (EC 2.7.8.26), no gene assigned.
- ATP + Cbl <=> Calomide + Triphosphate in the cytosol. cob(I)alamin adenosyltransferase (EC 2.5.1.17), no gene assigned.
- Triphosphate + Adenosyl cobyrinate diamide => ATP + Cob(I)yrinate diamide in the cytosol. ATP:cob(I)yrinic acid-a,c-diamide Cobeta-adenosyltransferase (EC 2.5.1.17), no gene assigned.
- GDP + H+ + Adenosyl cobinamide phosphate => GTP + Adenosyl cobinamide in the cytosol. rxn04413 (EC 2.7.1.156), no gene assigned.
- 2 H+ + Siroheme => Sirohydrochlorin + Fe2+ in the cytosol. S-Adenosyl-L-methionine:uroporphyrin-III C-methyltransferase (EC 4.99.1.4), no gene assigned.
- NADH + H+ + Sirohydrochlorin => NAD + Precorrin 2 in the cytosol. S-Adenosyl-L-methionine:uroporphyrin-III C-methyltransferase (EC 1.3.1.76, 2.1.1.107), no gene assigned.
- O2 + 4 H+ + 4 Fe2+ => 2 H2O + 4 fe3 in the cytosol. Fe(II):oxygen oxidoreductase (EC 1.16.3.1), no gene assigned.
- Protoporphyrin + Fe2+ => Heme + 2 H+ in the cytosol. Protoporphyrin ferro-lyase (EC 4.99.1.1), no gene assigned.
- O2 + 2 H+ + CoproporphyrinogenIII => 2 H2O + 2 CO2 + ProtoporphyrinogenIX in the cytosol. Coproporphyrinogen:oxygen oxidoreductase(decarboxylating) (EC 1.3.3.3), no gene assigned.
- Nicotinate ribonucleotide + Dimethylbenzimidazole <=> H+ + Niacin + alpha-Ribazole 5'-phosphate in the cytosol. Nicotinate-nucleotide:dimethylbenzimidazole (EC 2.4.2.21), no gene assigned.
- H2O + alpha-Ribazole 5'-phosphate => Phosphate + H+ + alpha-Ribazole in the cytosol. alpha-ribazole 5-phosphate phosphatase (EC 3.1.3.73), no gene assigned.
- NADP + Precorrin 6B <=> NADPH + H+ + Precorrin 6A in the cytosol. precorrin-6Y:NADP+ oxidoreductase (EC 1.3.1.54), no gene assigned.
- Cobalt-precorrin 2 => 2 H+ + Co2+ + Sirohydrochlorin in the cytosol. sirohydrochlorin cobalt-lyase (EC 4.99.1.3), no gene assigned.
- Cobalt-precorrin 8 <=> Cobyrinate in the cytosol. precorrin-8X methylmutase (EC 5.4.1.2), no gene assigned.
- H+ + L-Threonine phosphate => CO2 + (R)-1-Aminopropan-2-yl phosphate in the cytosol. L-threonine-O-3-phosphate carboxy-lyase (EC 4.1.1.81), no gene assigned.

Subsystem: Porphyrin and chlorophyll metabolism